alpha_day_RS_DM (Subasree514/Flux_Simulations): reactive oxygen species degradation
Organism: an organism or community that the file does not name
3 reactions.

1. CATAL-RXN:Catalase, EC 1.11.1.6
   2 HYDROGEN-PEROXIDE -> OXYGEN-MOLECULE + 2 H2O  (peroxisome)

2. SUPEROX-DISMUT-RXN:Superoxide dismutase, EC 1.15.1.1
   2 H+ + 2 SUPER-OXIDE -> HYDROGEN-PEROXIDE + OXYGEN-MOLECULE  (cytoplasm)

3. SUPEROX-DISMUT-RXN:Superoxide dismutase, EC 1.15.1.1
   2 H+ + 2 SUPER-OXIDE -> HYDROGEN-PEROXIDE + OXYGEN-MOLECULE  (plastid)